EMBL GEMs Prevotella salivae DSM 15606: Purine and Pyrimidine Biosynthesis
Organism: Prevotella salivae DSM 15606
22 reactions and 22 genes.
The model file names no subsystems; reactions are grouped by the subsystem or pathway that their identifiers have in BiGG, VMH, KEGG or MetaCyc, so a group may be only a fragment of its pathway.

1. Adenylosuccinate synthase (ADSS), EC 6.3.4.4
   L-Aspartate + GTP + IMP -> N6-(1,2-Dicarboxyethyl)-AMP + GDP + 2 H+ + Phosphate  (cytosol)
   Genes: WP_007133781.1

2. Adenylsuccinate lyase (ADSL1r), EC 4.3.2.2
   N6-(1,2-Dicarboxyethyl)-AMP <-> AMP + Fumarate  (cytosol)
   Genes: WP_007135513.1

3. Adenylosuccinate lyase (ADSL2r), EC 4.3.2.2
   (S)-2-[5-Amino-1-(5-phospho-D-ribosyl)imidazole-4-carboxamido]succinate <-> 5-Amino-1-(5-Phospho-D-ribosyl)imidazole-4-carboxamide + Fumarate  (cytosol)
   Genes: WP_007135513.1

4. Phosphoribosylaminoimidazolecarboxamide formyltransferase (AICART), EC 2.1.2.3
   10-Formyltetrahydrofolate + 5-Amino-1-(5-Phospho-D-ribosyl)imidazole-4-carboxamide <-> 5-Formamido-1-(5-phospho-D-ribosyl)imidazole-4-carboxamide + 5,6,7,8-Tetrahydrofolate  (cytosol)
   Genes: WP_007134386.1 or WP_007134434.1

5. IMP cyclohydrolase (IMPC), EC 3.5.4.10
   H2O + IMP <-> 5-Formamido-1-(5-phospho-D-ribosyl)imidazole-4-carboxamide  (cytosol)
   Genes: WP_007134386.1 or WP_007134434.1

6. Phosphoribosylglycinamide formyltransferase (GARFT), EC 2.1.2.2
   10-Formyltetrahydrofolate + N1-(5-Phospho-D-ribosyl)glycinamide <-> N2-Formyl-N1-(5-phospho-D-ribosyl)glycinamide + H+ + 5,6,7,8-Tetrahydrofolate  (cytosol)
   Genes: WP_007134271.1

7. Phosphoribosylformylglycinamidine synthase (PRFGS), EC 6.3.5.3
   ATP + N2-Formyl-N1-(5-phospho-D-ribosyl)glycinamide + L-Glutamine + H2O -> ADP + 2-(Formamido)-N1-(5-phospho-D-ribosyl)acetamidine + L-Glutamate + H+ + Phosphate  (cytosol)
   Genes: WP_007135816.1

8. Phosphoribosylaminoimidazole synthase (PRAIS), EC 6.3.3.1
   ATP + 2-(Formamido)-N1-(5-phospho-D-ribosyl)acetamidine -> ADP + 5-amino-1-(5-phospho-D-ribosyl)imidazole + 2 H+ + Phosphate  (cytosol)
   Genes: WP_044078653.1

9. Aspartate carbamoyltransferase (ASPCT), EC 2.1.3.2
   L-Aspartate + Carbamoyl phosphate -> N-Carbamoyl-L-aspartate + H+ + Phosphate  (cytosol)
   Genes: WP_007133466.1 or WP_007133914.1 or (WP_007133465.1 and WP_007133466.1)

10. Dihydroorotase (DHORTS), EC 3.5.2.3
   (S)-Dihydroorotate + H2O <-> N-Carbamoyl-L-aspartate + H+  (cytosol)
   Genes: WP_007133914.1 or WP_007135496.1

11. CTP synthase (glutamine) (CTPS2), EC 6.3.4.2
   ATP + L-Glutamine + H2O + UTP -> ADP + CTP + L-Glutamate + 2 H+ + Phosphate  (cytosol)
   Genes: WP_007133775.1

12. Dihydroorotic acid (menaquinone-8) (DHORD5)
   (S)-Dihydroorotate + Menaquinone 8 -> Menaquinol 8 + Orotate  (cytosol)
   Genes: WP_007135858.1 and WP_007135859.1

13. Orotate phosphoribosyltransferase (ORPT), EC 2.4.2.10
   Orotidine 5'-phosphate + Diphosphate <-> Orotate + 5-Phospho-alpha-D-ribose 1-diphosphate  (cytosol)
   Genes: WP_007135043.1

14. Glutamine phosphoribosyldiphosphate amidotransferase (GLUPRT), EC 2.4.2.14
   L-Glutamine + H2O + 5-Phospho-alpha-D-ribose 1-diphosphate -> L-Glutamate + Diphosphate + 5-Phospho-beta-D-ribosylamine  (cytosol)
   Genes: WP_007133916.1

15. Phosphoribosylglycinamide synthase (PRAGSr), EC 6.3.4.13
   ATP + Glycine + 5-Phospho-beta-D-ribosylamine <-> ADP + N1-(5-Phospho-D-ribosyl)glycinamide + H+ + Phosphate  (cytosol)
   Genes: WP_007134183.1

16. GAR transformylase-T (GART), EC 2.1.2.-
   ATP + Formate + N1-(5-Phospho-D-ribosyl)glycinamide -> ADP + N2-Formyl-N1-(5-phospho-D-ribosyl)glycinamide + H+ + Phosphate  (cytosol)
   Genes: WP_007134271.1

17. IMP dehydrogenase (IMPD), EC 1.1.1.205
   H2O + IMP + NAD+ -> H+ + NADH + Xanthosine 5'-phosphate  (cytosol)
   Genes: WP_007135286.1

18. GMP synthase (GMPS), EC 6.3.5.2
   ATP + Ammonium + Xanthosine 5'-phosphate -> AMP + GMP + 2 H+ + Diphosphate  (cytosol)
   Genes: WP_007134089.1

19. Guanylate kinase  GMPdATP (GK2), EC 2.7.4.8
   DATP + GMP <-> DADP + GDP  (cytosol)
   Genes: WP_081457503.1

20. GMP synthase (GMPS2), EC 6.3.5.2
   ATP + L-Glutamine + H2O + Xanthosine 5'-phosphate -> AMP + L-Glutamate + GMP + 2 H+ + Diphosphate  (cytosol)
   Genes: WP_007134089.1

21. Orotidine-5'-phosphate decarboxylase (OMPDC), EC 4.1.1.23
   H+ + Orotidine 5'-phosphate -> CO2 + UMP  (cytosol)
   Genes: WP_007133551.1

22. Phosphoribosylaminoimidazolesuccinocarboxamide synthase (PRASCSi), EC 6.3.2.6
   5-amino-1-(5-phospho-D-ribosyl)imidazole-4-carboxylate + L-Aspartate + ATP -> (S)-2-[5-Amino-1-(5-phospho-D-ribosyl)imidazole-4-carboxamido]succinate + ADP + H+ + Phosphate  (cytosol)
   Genes: WP_007133545.1

Genes: WP_007135513.1, WP_007133781.1, WP_007134386.1, WP_007134434.1, WP_007133466.1, WP_007133914.1, WP_007133465.1, WP_007133775.1, WP_007135858.1, WP_007135859.1, WP_007135496.1, WP_007134271.1, WP_081457503.1, WP_007133916.1, WP_007134089.1, WP_007135286.1, WP_007133551.1, WP_007135043.1, WP_007134183.1, WP_044078653.1, WP_007133545.1, WP_007135816.1